# Cardiolipin Biosynthesis CL(10:0/10:0/a-15:0/23:0) (SMP0175621, PW177313)

Organism: Homo sapiens
Category: Metabolic

## Summary
Cardiolipin (CL) is an important component of the inner mitochondrial membrane where it constitutes about 20% of the total lipid composition. It is essential for the optimal function of numerous enzymes that are involved in mitochondrial energy metabolism (Wikipedia). Cardiolipin biosynthesis occurs mainly in the mitochondria, but there also exists an alternative synthesis route for CDP-diacylglycerol that takes place in the endoplasmic reticulum. This second route may supplement this pathway. All membrane-localized enzymes are coloured dark green in the image. First, dihydroxyacetone phosphate (or glycerone phosphate) from glycolysis is used by the cytosolic enzyme glycerol-3-phosphate dehydrogenase [NAD(+)] to synthesize sn-glycerol 3-phosphate. Second, the mitochondrial outer membrane enzyme glycerol-3-phosphate acyltransferase esterifies an acyl-group to the sn-1 position of sn-glycerol 3-phosphate to form 1-acyl-sn-glycerol 3-phosphate (lysophosphatidic acid or LPA). Third, the enzyme 1-acyl-sn-glycerol-3-phosphate acyltransferase converts LPA into phosphatidic acid (PA or 1,2-diacyl-sn-glycerol 3-phosphate) by esterifying an acyl-group to the sn-2 position of the glycerol backbone. PA is then transferred to the inner mitochondrial membrane to continue cardiolipin synthesis. Fourth, magnesium-dependent phosphatidate cytidylyltransferase catalyzes the conversion of PA into CDP-diacylglycerol. Fifth, CDP-diacylglycerol--glycerol-3-phosphate 3-phosphatidyltransferase synthesizes phosphatidylglycerophosphate (PGP). Sixth, phosphatidylglycerophosphatase and protein-tyrosine phosphatase dephosphorylates PGP to form phosphatidylglycerol (PG). Last, cardiolipin synthase catalyzes the synthesis of cardiolipin by transferring a phosphatidyl group from a second CDP-diacylglycerol to PG. It requires a divalent metal cation cofactor.

## Reactions among these elements
1. Dihydroxyacetone phosphate + NADH => Glycerol 3-phosphate + NAD; catalysed by Glycerol-3-phosphate dehydrogenase [NAD(+)], cytoplasmic (GPD1)
2. Decanoyl-CoA + Glycerol 3-phosphate => Coenzyme A + LysoPA(10:0/0:0); catalysed by Glycerol-3-phosphate acyltransferase (GPAM), glycerol-3-phosphate acyltransferase
3. LysoPA(10:0/0:0) + Decanoyl-CoA => Coenzyme A + PA(10:0/10:0); catalysed by 1-Acyl-sn-glycerol-3-phosphate acyltransferase epsilon

## Proteins
Glycerol-3-phosphate dehydrogenase [NAD(+)], cytoplasmic (GPD1, P21695); 1-Acyl-sn-glycerol-3-phosphate acyltransferase epsilon (AGPAT5, Q9NUQ2); Phosphatidate cytidylyltransferase 2 (CDS2, O95674); CDP-diacylglycerol--glycerol-3-phosphate 3-phosphatidyltransferase, mitochondrial (PGS1, Q32NB8); Phosphatidylglycerophosphatase and protein-tyrosine phosphatase 1 (PTPMT1, Q8WUK0); Cardiolipin synthase (CRLS1, Q9UJA2); Glycerol-3-phosphate acyltransferase

## Genes in the diagram
GPAM

## Metabolites
CDP-DG(10:0/10:0); Coenzyme A; Cytidine monophosphate; Cytidine triphosphate; Decanoyl-CoA; Dihydroxyacetone phosphate; Glycerol 3-phosphate; Hydrogen Ion; LysoPA(10:0/0:0); NAD; NADH; PA(10:0/10:0); PG(16:0/16:0); PGP(10:0/10:0); Phosphate; Pyrophosphate; Water

## References
PMID 16678169, PMID 21173190, PMID 22409430, PMID 18238778, PMID 24549054, PMID 7772607, PMID 14702039, PMID 17974005